One subsystem of YT_bin_6_pep (JianfengLiu1/Biohydrogen_GEMs_iMeta), a genome-scale metabolic model of an organism or community that the file does not name: 14 reactions and 5 genes.
The model file names no subsystems; reactions are grouped by the subsystem or pathway that their identifiers have in BiGG, VMH, KEGG or MetaCyc, so a group may be only a fragment of its pathway.

- AMP + Inorganic triphosphate <=> ADP + Diphosphate in the cytosol. Adenylate kinase (Inorganic triphosphate) (EC 2.7.4.3), encoded by YT_bin_6_GM000903. MetaNetX MNXR95451.
- AMP + Inorganic triphosphate <=> ADP + Diphosphate in the cytosol. Adenylate kinase (Inorganic triphosphate), encoded by YT_bin_6_GM000903.
- ATP + Ammonium + UTP => ADP + CTP + 2 H+ + Phosphate in the cytosol. CTP synthase  NH3 (EC 6.3.4.2), encoded by YT_bin_6_GM000462. Rhea 16597, 16598; KEGG R00571; MetaNetX MNXR96944.
- Cytidine + DGTP <=> CMP + DGDP + H+ in the cytosol. Cytidylate kinase (dCMP,dGTP), no gene assigned.
- (S)-Dihydroorotate + NAD+ => H+ + NADH + Orotate in the cytosol. Dihydoorotic acid dehydrogenase NAD, encoded by YT_bin_6_GM001286.
- Deoxyuridine + Phosphate <=> 2-Deoxy-D-ribose 1-phosphate + Uracil in the cytosol. Deoxyuridine phosphorylase, encoded by YT_bin_6_GM001155.
- DITP(4-) + H2O => DIMP C10H12N4O7P + Diphosphate + H+ in the cytosol. Nucleoside triphosphate pyrophosphorylase (ditp), encoded by YT_bin_6_GM000468.
- H2O + XTP => Diphosphate + Xanthosine 5'-phosphate + H+ in the cytosol. Nucleoside triphosphate pyrophosphorylase (xtp), encoded by YT_bin_6_GM000468.
- DGTP + H2O => DGMP + Diphosphate + H+ in the cytosol. Nucleoside triphosphate pyrophosphorylase (dgtp), encoded by YT_bin_6_GM000468.
- GTP + H2O => GMP + Diphosphate + H+ in the cytosol. Nucleoside triphosphate pyrophosphorylase (gtp), encoded by YT_bin_6_GM000468.
- H2O + UTP => Diphosphate + UMP + H+ in the cytosol. Nucleoside triphosphate pyrophosphorylase (utp), encoded by YT_bin_6_GM000468.
- H2O + ITP => IMP + Diphosphate + H+ in the cytosol. Nucleoside triphosphate pyrophosphorylase (itp), encoded by YT_bin_6_GM000468.
- Cytidine + Phosphate <=> Cytosine + Alpha-D-Ribose 1-phosphate in the cytosol. Pyrimidine-nucleoside phosphorylase (cytosine), encoded by YT_bin_6_GM001155.
- Phosphate + Uridine => Alpha-D-Ribose 1-phosphate + Uracil in the cytosol. Pyrimidine-nucleoside phosphorylase (uracil), encoded by YT_bin_6_GM001155.

Genes: YT_bin_6_GM000903, YT_bin_6_GM000462, YT_bin_6_GM001286, YT_bin_6_GM001155, YT_bin_6_GM000468

Subsystem: Nucleotide Metabolism